Nicotinate and nicotinamide metabolism in Oryza sativa
Subsystem of Oryza_sativa_SEED_model (rtsantos3/RiceMM), a genome-scale metabolic model of Oryza sativa. It holds 22 reactions and 13 genes.
The model file names no subsystems; reactions are grouped by the subsystem or pathway that their identifiers have in BiGG, VMH, KEGG or MetaCyc, so a group may be only a fragment of its pathway.

reaction | equation | compartment | EC | gene rule | PMID
rxn00076_c0: NAD+ phosphohydrolase | H2O + NAD → AMP + 2 H+ + Nicotinamide ribonucleotide | cytosol_0 | 3.6.1.22, 3.6.1.9 | LOC_Os06g04910.1 | -
rxn00105_c0: ATP:nicotinamide-nucleotide adenylyltransferase | ATP + Nicotinamide ribonucleotide ⇌ NAD + PPi | cytosol_0 | 2.7.7.1, 2.7.7.18 | unknown gene | -
rxn00940_c0: Nicotinamide D-ribonucleotide phosphoribohydrolase | H2O + Nicotinamide ribonucleotide → H+ + ribose-5-phosphate + Nicotinamide | cytosol_0 | 3.2.2.14, 3.2.2.6 | unknown gene | -
rxn00938_c0: Nicotinamide amidohydrolase | H2O + Nicotinamide → NH3 + Niacin | cytosol_0 | 3.5.1.19, 3.5.1.4 | LOC_Os02g17620.1 or LOC_Os02g17640.1 | -
rxn01262_c0: S-Adenosyl-L-methionine:nicotinate N-methyltransferase | S-Adenosyl-L-methionine + Niacin ⇌ S-Adenosyl-homocysteine + Gynesine | cytosol_0 | 2.1.1.7 | unknown gene | -
rxn01265_c0: Nicotinate D ribonucleotide diphosphate phosphoribosyltransferase | PRPP + Niacin → PPi + Nicotinate ribonucleotide | cytosol_0 | 2.4.2.11 | LOC_Os04g35060.1 or LOC_Os03g62110.2 | -
rxn02155_c0: ATP:nicotinamide-nucleotide adenylyltransferase | ATP + Nicotinate ribonucleotide ⇌ PPi + Deamido-NAD | cytosol_0 | 2.7.7.1, 2.7.7.18 | unknown gene | -
rxn00138_c0: deamido NAD plus ammonia ligase AMP forming | ATP + NH3 + Deamido-NAD → NAD + PPi + AMP + 2 H+ | cytosol_0 | 6.3.1.5, 6.3.5.1 | LOC_Os07g07260.1 | -
rxn01670_c0: Nicotinamide ribonucleotide phosphohydrolase | H2O + Nicotinamide ribonucleotide ⇌ Phosphate + N-Ribosylnicotinamide | cytosol_0 | 3.1.3.5 | LOC_Os03g44660.1 | -
rxn01671_c0: ATP:N-ribosylnicotinamide 5'-phosphotransferase | ATP + N-Ribosylnicotinamide → ADP + H+ + Nicotinamide ribonucleotide | cytosol_0 | 2.7.1.22 | unknown gene | -
rxn00076_d0: NAD+ phosphohydrolase | H2O + NAD → AMP + 2 H+ + Nicotinamide ribonucleotide | stroma_0 | 3.6.1.22, 3.6.1.9 | LOC_Os06g04910.1 | -
rxn00077_c0: ATP:NAD+ 2'-phosphotransferase | ATP + NAD → NADP + ADP + H+ | cytosol_0 | 2.7.1.23 | LOC_Os11g08670.1 or LOC_Os05g32210.1 or LOC_Os01g72690.1 | -
rxn00077_d0: ATP:NAD+ 2'-phosphotransferase | ATP + NAD → NADP + ADP + H+ | stroma_0 | 2.7.1.23 | LOC_Os11g08670.1 or LOC_Os05g32210.1 or LOC_Os01g72690.1 | -
rxn00083_c0: NADPH:NAD+ oxidoreductase (B-specific) | NAD + NADPH ⇌ NADH + NADP | cytosol_0 | 1.6.1.1, 1.6.1.2, 1.6.1.3 | unknown gene | -
rxn00088_c0: NADP plus 2 phosphohydrolase | H2O + NADP ⇌ NAD + Phosphate | cytosol_0 | 3.1.3.-, 3.1.3.2 | unknown gene | -
rxn00338_c0: L aspartate oxygen oxidoreductase | O2 + L-Aspartate → H2O2 + H+ + Iminoaspartate | cytosol_0 | 1.4.3.16 | LOC_Os02g04170.1 | -
rxn02988_c0: glycerone phosphate iminosuccinate alkyltransferase cyclizing | 2 H2O + Phosphate + Quinolinate ⇌ Glycerone-phosphate + Iminoaspartate | cytosol_0 | 2.5.1.72 | LOC_Os12g19304.2 | -
rxn00338_d0: L aspartate oxygen oxidoreductase d0 | O2 + L-Aspartate → H2O2 + H+ + Iminoaspartate | stroma_0 | 1.4.3.16 | LOC_Os02g04170.1 | -
rxn02988_d0: glycerone phosphate iminosuccinate alkyltransferase cyclizing d0 | 2 H2O + Phosphate + Quinolinate ⇌ Glycerone-phosphate + Iminoaspartate | stroma_0 | 2.5.1.72 | LOC_Os12g19304.2 | -
rxn02401_c0: ATP beta D ribosylnicotinate 5 phosphotransferase | ATP + Nicotinate D-ribonucleoside → ADP + H+ + Nicotinate ribonucleotide | cytosol_0 | 2.7.1.173, 2.7.1.22 | unknown gene | -
rxn02402_c0: Nicotinate nucleotide pyrophosphate phosphoribosyltransferase carboxylating | H+ + PRPP + Quinolinate → CO2 + PPi + Nicotinate ribonucleotide | cytosol_0 | 2.4.2.19 | LOC_Os09g38060.2 | -
rxn02402_d0: Nicotinate nucleotide pyrophosphate phosphoribosyltransferase carboxylating d0 | H+ + PRPP + Quinolinate → CO2 + PPi + Nicotinate ribonucleotide | stroma_0 | 2.4.2.19 | LOC_Os09g38060.2 | -

Genes: LOC_Os06g04910.1, LOC_Os11g08670.1, LOC_Os05g32210.1, LOC_Os01g72690.1, LOC_Os07g07260.1, LOC_Os02g04170.1, LOC_Os02g17620.1, LOC_Os02g17640.1, LOC_Os04g35060.1, LOC_Os03g62110.2, LOC_Os03g44660.1, LOC_Os09g38060.2, LOC_Os12g19304.2